One subsystem of Sulfurospirillum_0 (cgj-tang/MAMBO_MCMC_run), a genome-scale metabolic model of Sulfurospirillum deleyianum DSM 6946: 4 reactions and 5 genes.
The model file names no subsystems; reactions are grouped by the subsystem or pathway that their identifiers have in BiGG, VMH, KEGG or MetaCyc, so a group may be only a fragment of its pathway.

- H2O + H+ + 2-Phenylacetamide <=> NH3 + PACT in the cytosol_0. 2-phenylacetamide amidohydrolase (EC 3.5.1.4), encoded by (fig|525898.7.peg.50) or (fig|525898.7.peg.1607).
- NAD + CoA + Acetaldehyde <=> NADH + Acetyl-CoA + H+ in the cytosol_0. acetaldehyde:NAD+ oxidoreductase (CoA-acetylating) (EC 1.2.1.10), encoded by fig|525898.7.peg.576.
- H2O + Oxopent-4-enoate => 4-Hydroxy-2-oxovalerate in the cytosol_0. 2-oxopent-4-enoate hydratase (EC 4.2.1.80), encoded by fig|525898.7.peg.59.
- 2-Oxoglutarate + L-Phenylalanine <=> L-Glutamate + Phenylpyruvate in the cytosol_0. L-Phenylalanine:2-oxoglutarate aminotransferase (EC 2.6.1.1, 2.6.1.5, 2.6.1.57), encoded by (fig|525898.7.peg.220) and (fig|525898.7.peg.220).

Subsystem: Phenylalanine metabolism